One subsystem of Latilactobacillus_curvatus_ELA214062_testmultiplegenomes (TheMEMOLab/SalmonMicrobialGenomeAtlas_SMGA), a genome-scale metabolic model of Latilactobacillus curvatus: 3 reactions and 2 genes.

1. Phosphoglycolate Phosphatase, EC 3.1.3.18
   2-phosphonatoglycolate(3-) + H2O => glycolate + phosphate  (cytosol)
   Genes: Latilactobacillus_curvatus_ELA214062__testmultiplegenomes.RAST.CDS.728

2. tartronate semialdehyde reductase irreversible
   2-Hydroxy-3-oxopropanoate + H+ + NADH => D-glycerate + NAD+  (cytosol)
   Genes: Latilactobacillus_curvatus_ELA214062__testmultiplegenomes.RAST.CDS.1459

3. tartronate semialdehyde reductase, NADP
   2-Hydroxy-3-oxopropanoate + H+ + NADPH <=> D-glycerate + NADP+  (cytosol)
   Genes: Latilactobacillus_curvatus_ELA214062__testmultiplegenomes.RAST.CDS.1459

Subsystem: Glyoxylate and dicarboxylate metabolism